GCF_020709315.1 (pascalaldo/bigg_models_data): Secondary transporters
Organism: an organism or community that the file does not name
10 reactions and 7 genes.
The model file names no subsystems; reactions are grouped by the subsystem or pathway that their identifiers have in BiGG, VMH, KEGG or MetaCyc, so a group may be only a fragment of its pathway.

1. CELBt2
   Cellobiose [extracellular space] + H+ [extracellular space] => Cellobiose [cytosol] + H+ [cytosol]
   Genes: CLOINNGCF_020709315_03305

2. Chorismate transport inout via proton symport
   Chorismate [extracellular space] + H+ [extracellular space] => Chorismate [cytosol] + H+ [cytosol]
   MetaNetX MNXR96710

3. GALt2_3
   Beta D-Galactose [extracellular space] + H+ [extracellular space] => Beta D-Galactose [cytosol] + H+ [cytosol]
   Genes: CLOINNGCF_020709315_03305

4. GLCAt2
   Alpha D-glucose [extracellular space] + H+ [extracellular space] => Alpha D-glucose [cytosol] + H+ [cytosol]
   Genes: CLOINNGCF_020709315_03305

5. MALt3r
   H+ [extracellular space] + L-Malate [cytosol] => H+ [cytosol] + L-Malate [extracellular space]
   Genes: CLOINNGCF_020709315_00040 or CLOINNGCF_020709315_13475

6. NAt6
   H+ [extracellular space] + Sodium [extracellular space] => H+ [cytosol] + Sodium [cytosol]
   Genes: CLOINNGCF_020709315_00205

7. D sorbitol transport in via proton symport
   H+ [extracellular space] + D-Sorbitol [extracellular space] => H+ [cytosol] + D-Sorbitol [cytosol]
   Genes: CLOINNGCF_020709315_03305
   MetaNetX MNXR104291

8. XANt3
   Uracil [extracellular space] + Xanthine [extracellular space] => Uracil [cytosol] + Xanthine [cytosol]
   Genes: CLOINNGCF_020709315_01995

9. Major Facilitator(MFS) TCDB:2.A.18.6.3
   L-Aspartate [extracellular space] + Sodium [extracellular space] => L-Aspartate [cytosol] + Sodium [cytosol]
   Genes: CLOINNGCF_020709315_20260
   MetaNetX MNXR96086

10. Major Facilitator(MFS) TCDB:2.A.1.14.6
   Sodium [extracellular space] + Phosphate [extracellular space] => Sodium [cytosol] + Phosphate [cytosol]
   Genes: CLOINNGCF_020709315_19140
   MetaNetX MNXR102849

Genes: CLOINNGCF_020709315_03305, CLOINNGCF_020709315_00040, CLOINNGCF_020709315_13475, CLOINNGCF_020709315_00205, CLOINNGCF_020709315_01995, CLOINNGCF_020709315_20260, CLOINNGCF_020709315_19140